AGORA2 Blautia nov ERR2230152: genome-scale metabolic model of Blautia nov ERR2230152 (version 2.01)
AGORA2 reconstructs the metabolism of human-associated microbes: drafts from KBase/ModelSEED refined with the DEMETER pipeline (Heinken et al. 2023, PMID 36658342).

The model has 1131 reactions, 1042 metabolites and 800 genes. Metabolites by compartment: cytosol 917, extracellular space 125.

Subsystems (reactions, genes):
- Glycerophospholipid metabolism: 175, 26
- Exchange/demand reaction: 134, 123
- Transport, extracellular: 132, 136
- Fatty acid synthesis: 88, 10
- Nucleotide interconversion: 46, 36
- Cell wall biosynthesis: 39, 24
- Vitamin B12 metabolism: 25, 16
- Glycolysis/gluconeogenesis: 25, 34
- Pyrimidine synthesis: 23, 21
- Folate metabolism: 21, 17
- Valine, leucine, and isoleucine metabolism: 20, 13
- Pyruvate metabolism: 20, 22
- Starch and sucrose metabolism: 19, 25
- Methionine and cysteine metabolism: 18, 16
- Peptide metabolism: 18, 4
- Pentose phosphate pathway: 18, 31
- NAD metabolism: 16, 13
- Arginine and proline metabolism: 15, 19
- Ubiquinone and other terpenoid-quinone biosynthesis: 14, 1
- Terpenoid backbone biosynthesis: 14, 10
- Pyrimidine catabolism: 13, 7
- Pentose and glucuronate interconversions: 12, 14
- Aminosugar metabolism: 12, 13
- Glycine, serine, alanine, and threonine metabolism: 12, 16
- Purine catabolism: 11, 13
- Purine synthesis: 11, 10
- Histidine metabolism: 11, 11
- Vitamin B2 metabolism: 10, 12
- Phenylalanine metabolism: 10, 12
- Citric acid cycle: 10, 8
- Urea cycle: 8, 9
- CoA synthesis: 8, 7
- Tryptophan metabolism: 8, 7
- Lysine metabolism: 7, 10
- Vitamin B6 metabolism: 7, 6
- Alanine and aspartate metabolism: 7, 9
- Fructose and mannose metabolism: 7, 10
- Plant polysaccharide degradation: 6, 7
- Wood-Ljungdahl Pathway: 6, 0
- Thiamine metabolism: 6, 9
- Reactions with no subsystem: 5, 7
- Galactose metabolism: 5, 17
- Glutamate metabolism: 5, 10
- Propanoate metabolism: 4, 7
- Nucleotide salvage pathway: 4, 3
- Heme synthesis: 4, 4
- Cholesterol metabolism: 4, 3
- Unassigned: 4, 7
- Beta-alanine metabolism: 3, 1
- Glyoxylate and dicarboxylate metabolism: 3, 7
- Inositol phosphate metabolism: 3, 1
- Tyrosine metabolism: 3, 6
- Fatty acid oxidation: 2, 3
- Glutathione metabolism: 2, 4
- Nucleotide sugar metabolism: 2, 3
- Lipopolysaccharide biosynthesis: 2, 3
- tRNA Charging: 2, 2
- Aminobenzoate degradation: 1, 1
- Ascorbate and aldarate metabolism: 1, 1
- Biotin metabolism: 1, 4
- Benzoate degradation: 1, 2
- Methane metabolism: 1, 3
- Tetrahydrobiopterin metabolism: 1, 1
- Squalene and cholesterol synthesis: 1, 1
- Oxidative phosphorylation: 1, 1
- Porphyrin and chlorophyll metabolism: 1, 1
- Selenoamino acid metabolism: 1, 1
- ROS detoxification: 1, 3
- Sulfur metabolism: 1, 2